Aminosugar metabolism in Butyricimonas virosa ERR2221144
Subsystem of AGORA2 Butyricimonas virosa ERR2221144, a genome-scale metabolic model of Butyricimonas virosa ERR2221144, version 2.01. It holds 9 reactions and 13 genes.

1. Hexosaminidase (AHEXASE3), EC 3.2.1.52
   N,N-diacetylchitobiose + H2O <=> 2 N-acetyl-D-glucosamine  (cytosol)
   Genes: ERR2221144.contigs.RAST.CDS.445 or ERR2221144.contigs.RAST.CDS.3599

2. UDP-N-Acetylglucosamine Diphosphorylase (UAGDP), EC 2.7.7.23
   N-Acetyl-D-glucosamine 1-phosphate + H+ + UTP => Diphosphate + UDP-N-acetyl-alpha-D-glucosamine(2-)  (cytosol)

3. UDP-N-acetylglucosamine 2-epimerase (UAG2E), EC 5.1.3.14
   UDP-N-acetyl-alpha-D-glucosamine(2-) <=> UDP-N-acetyl-D-mannosamine  (cytosol)
   Genes: ERR2221144.contigs.RAST.CDS.2691 or ERR2221144.contigs.RAST.CDS.732 or ERR2221144.contigs.RAST.CDS.664 or ERR2221144.contigs.RAST.CDS.150

4. UDP-N-acetyl-D-glucosamine 2-epimerase (Hydrolysis) (UAG2EMA), EC 3.2.1.183, 5.1.3.14, 5.1.3.7
   H2O + UDP-N-acetyl-alpha-D-glucosamine(2-) <=> N-acetyl-D-mannosamine + H+ + UDP  (cytosol)
   Genes: ERR2221144.contigs.RAST.CDS.664 or ERR2221144.contigs.RAST.CDS.150 or ERR2221144.contigs.RAST.CDS.732 or ERR2221144.contigs.RAST.CDS.2691

5. UDP-N-Acetylglucosamine 4-Epimerase (UAG4E), EC 5.1.3.7
   UDP-N-acetyl-alpha-D-glucosamine(2-) <=> UDP-N-acetyl-D-galactosamine(2-)  (cytosol)
   Genes: ERR2221144.contigs.RAST.CDS.744 or ERR2221144.contigs.RAST.CDS.730 or ERR2221144.contigs.RAST.CDS.494

6. UDP-N-acetylglucosamine acyltransferase (UAGAAT), EC 2.3.1.129
   (R)-3-Hydroxytetradecanoyl-[acyl-carrier protein] + UDP-N-acetyl-alpha-D-glucosamine(2-) <=> acyl carrier protein + UDP-3-O-(3-hydroxytetradecanoyl)-N-acetylglucosamine  (cytosol)
   Genes: ERR2221144.contigs.RAST.CDS.3606

7. UDP-N-acetylglucosamine 1-carboxyvinyltransferase (EC 2.5.1.7) (UAGCVT_r)
   Phosphoenolpyruvate + UDP-N-acetyl-alpha-D-glucosamine(2-) <=> phosphate + UDP-N-acetyl-3-O-(1-carboxyvinyl)-D-glucosamine  (cytosol)
   Genes: ERR2221144.contigs.RAST.CDS.211

8. Glucosamine-6-Phosphate Deaminase (G6PDA), EC 3.5.99.6
   D-Glucosamine 6-phosphate + H2O => D-Fructose 6-phosphate + Ammonium  (cytosol)
   Genes: ERR2221144.contigs.RAST.CDS.1206

9. Glutamine-Fructose-6-Phosphate Transaminase (GF6PTA), EC 2.6.1.16
   D-Fructose 6-phosphate + L-glutamine => D-Glucosamine 6-phosphate + L-glutamate  (cytosol)
   Genes: ERR2221144.contigs.RAST.CDS.493

Genes: ERR2221144.contigs.RAST.CDS.445, ERR2221144.contigs.RAST.CDS.3599, ERR2221144.contigs.RAST.CDS.1206, ERR2221144.contigs.RAST.CDS.493, ERR2221144.contigs.RAST.CDS.2691, ERR2221144.contigs.RAST.CDS.732, ERR2221144.contigs.RAST.CDS.664, ERR2221144.contigs.RAST.CDS.150, ERR2221144.contigs.RAST.CDS.744, ERR2221144.contigs.RAST.CDS.730, ERR2221144.contigs.RAST.CDS.494, ERR2221144.contigs.RAST.CDS.3606, ERR2221144.contigs.RAST.CDS.211